EMBL GEMs Wolbachia endosymbiont of Trichogramma pretiosum wTpre: Glycerophospholipid metabolism
Organism: Wolbachia endosymbiont of Trichogramma pretiosum wTpre
107 reactions and 10 genes.
The model file names no subsystems; reactions are grouped by the subsystem or pathway that their identifiers have in BiGG, VMH, KEGG or MetaCyc, so a group may be only a fragment of its pathway.

1. 2-acyl-glycerophospho-ethanolamine acyltransferase (n-C12:0) (2AGPEAT120)
   2-Acyl-sn-glycero-3-phosphoethanolamine (n-C12:0) + ATP + Dodecanoate (n-C12:0) => AMP + Phosphatidylethanolamine (didodecanoyl, n-C12:0) + Diphosphate  (cytosol)

2. 2-acyl-glycerophospho-ethanolamine acyltransferase (n-C14:1) (2AGPEAT141)
   2-Acyl-sn-glycero-3-phosphoethanolamine (n-C14:1) + ATP + Tetradecenoate (n-C14:1) => AMP + Phosphatidylethanolamine (ditetradec-7-enoyl, n-C14:1) + Diphosphate  (cytosol)

3. 2-acyl-glycerophospho-ethanolamine acyltransferase (n-C18:1) (2AGPEAT181)
   2-Acyl-sn-glycero-3-phosphoethanolamine (n-C18:1) + ATP + Octadecenoate (n-C18:1) => AMP + Phosphatidylethanolamine (dioctadec-11-enoyl, n-C18:1) + Diphosphate  (cytosol)

4. 2-acyl-glycerophospho-glycerol acyltransferase (n-C18:1) (2AGPGAT181)
   2-Acyl-sn-glycero-3-phosphoglycerol (n-C18:1) + ATP + Octadecenoate (n-C18:1) => AMP + Phosphatidylglycerol (dioctadec-11-enoyl, n-C18:1) + Diphosphate  (cytosol)

5. Acyl-(acyl carrier protein):phosphate acyltransferase (C12:0) (ACPPAT120)
   Dodecanoyl-ACP (n-C12:0ACP) + H+ + Phosphate => Acyl carrier protein + Dodecanoly-phosphate (n-C12:0)  (cytosol)
   Genes: WP_068652319.1 and WP_068652623.1

6. Acyl-phosphate:glycerol-3-phosphate acyltransferase (C12:0) (APG3PAT120)
   Dodecanoly-phosphate (n-C12:0) + Glycerol 3-phosphate => 1-dodecanoyl-sn-glycerol 3-phosphate + H+ + Phosphate  (cytosol)
   Genes: WP_068651749.1

7. 1-tetradecanoyl-sn-glycerol 3-phosphate O-acyltransferase (n-C12:0) (AGPAT120), EC 2.3.1.51
   1-dodecanoyl-sn-glycerol 3-phosphate + Dodecanoyl-ACP (n-C12:0ACP) => Acyl carrier protein + 1,2-didodecanoyl-sn-glycerol 3-phosphate  (cytosol)
   Genes: WP_083495783.1

8. CDP-diacylglycerol synthetase (n-C12:0) (DASYN120), EC 2.7.7.41
   CTP + H+ + 1,2-didodecanoyl-sn-glycerol 3-phosphate => CDP-1,2-didodecanoylglycerol + Diphosphate  (cytosol)
   Genes: WP_068651348.1

9. Phosphatidylglycerol synthase (n-C12:0) (PGSA120), EC 2.7.8.5
   CDP-1,2-didodecanoylglycerol + Glycerol 3-phosphate => CMP + H+ + Phosphatidylglycerophosphate (didodecanoyl, n-C12:0)  (cytosol)
   Genes: WP_068651615.1

10. Phosphatidylglycerol phosphate phosphatase (n-C14:0) (PGPP120), EC 3.1.3.27
   H2O + Phosphatidylglycerophosphate (didodecanoyl, n-C12:0) => Phosphatidylglycerol (didodecanoyl, n-C12:0) + Phosphate  (cytosol)
   Genes: WP_068652452.1

11. Acyl-(acyl carrier protein):phosphate acyltransferase (C14:0) (ACPPAT140)
   H+ + Myristoyl-ACP (n-C14:0ACP) + Phosphate => Acyl carrier protein + Tetradecanoyl-phosphate (n-C14:0)  (cytosol)
   Genes: WP_068652319.1 and WP_068652623.1

12. Acyl-phosphate:glycerol-3-phosphate acyltransferase (C14:0) (APG3PAT140)
   Glycerol 3-phosphate + Tetradecanoyl-phosphate (n-C14:0) => 1-tetradecanoyl-sn-glycerol 3-phosphate + H+ + Phosphate  (cytosol)
   Genes: WP_068651749.1

13. 1-tetradecanoyl-sn-glycerol 3-phosphate O-acyltransferase (n-C14:0) (AGPAT140), EC 2.3.1.51
   1-tetradecanoyl-sn-glycerol 3-phosphate + Myristoyl-ACP (n-C14:0ACP) => Acyl carrier protein + 1,2-ditetradecanoyl-sn-glycerol 3-phosphate  (cytosol)
   Genes: WP_083495783.1

14. CDP-diacylglycerol synthetase (n-C14:0) (DASYN140), EC 2.7.7.41
   CTP + H+ + 1,2-ditetradecanoyl-sn-glycerol 3-phosphate => CDP-1,2-ditetradecanoylglycerol + Diphosphate  (cytosol)
   Genes: WP_068651348.1

15. Phosphatidylglycerol synthase (n-C14:0) (PGSA140)
   CDP-1,2-ditetradecanoylglycerol + Glycerol 3-phosphate => CMP + H+ + Phosphatidylglycerophosphate (ditetradecanoyl, n-C14:0)  (cytosol)
   Genes: WP_068651615.1

16. Acyl-(acyl carrier protein):phosphate acyltransferase (C14:1) (ACPPAT141)
   H+ + Phosphate + Cis-tetradec-7-enoyl-[acyl-carrier protein] (n-C14:1) => Acyl carrier protein + Tetradecanoyl-phosphate (n-C14:1)  (cytosol)
   Genes: WP_068652319.1 and WP_068652623.1

17. Acyl-phosphate:glycerol-3-phosphate acyltransferase (C14:1) (APG3PAT141)
   Glycerol 3-phosphate + Tetradecanoyl-phosphate (n-C14:1) => 1-tetradec-7-enoyl-sn-glycerol 3-phosphate + H+ + Phosphate  (cytosol)
   Genes: WP_068651749.1

18. 1-tetradec-7-enoyl-sn-glycerol 3-phosphate O-acyltransferase (n-C14:1) (AGPAT141), EC 2.3.1.51
   1-tetradec-7-enoyl-sn-glycerol 3-phosphate + Cis-tetradec-7-enoyl-[acyl-carrier protein] (n-C14:1) => Acyl carrier protein + 1,2-ditetradec-7-enoyl-sn-glycerol 3-phosphate  (cytosol)
   Genes: WP_083495783.1

19. CDP-diacylglycerol synthetase (n-C14:1) (DASYN141), EC 2.7.7.41
   CTP + H+ + 1,2-ditetradec-7-enoyl-sn-glycerol 3-phosphate => CDP-1,2-ditetradec-7-enoylglycerol + Diphosphate  (cytosol)
   Genes: WP_068651348.1

20. Phosphatidylglycerol synthase (n-C14:1) (PGSA141)
   CDP-1,2-ditetradec-7-enoylglycerol + Glycerol 3-phosphate => CMP + H+ + Phosphatidylglycerophosphate (ditetradec-7-enoyl, n-C14:1)  (cytosol)
   Genes: WP_068651615.1

21. Phosphatidylglycerol phosphate phosphatase (n-C14:1) (PGPP141)
   H2O + Phosphatidylglycerophosphate (ditetradec-7-enoyl, n-C14:1) => Phosphatidylglycerol (ditetradec-7-enoyl, n-C14:1) + Phosphate  (cytosol)

22. Acyl-(acyl carrier protein):phosphate acyltransferase (C16:0) (ACPPAT160)
   H+ + Palmitoyl-ACP (n-C16:0ACP) + Phosphate => Acyl carrier protein + Hexadecanoyl-phosphate (n-C16:0)  (cytosol)
   Genes: WP_068652319.1 and WP_068652623.1

23. Acyl-phosphate:glycerol-3-phosphate acyltransferase (C16:0) (APG3PAT160)
   Glycerol 3-phosphate + Hexadecanoyl-phosphate (n-C16:0) => 1-hexadecanoyl-sn-glycerol 3-phosphate + H+ + Phosphate  (cytosol)
   Genes: WP_068651749.1

24. 1-hexadecanoyl-sn-glycerol 3-phosphate O-acyltransferase (n-C16:0) (AGPAT160), EC 2.3.1.51
   1-hexadecanoyl-sn-glycerol 3-phosphate + Palmitoyl-ACP (n-C16:0ACP) => Acyl carrier protein + 1,2-dihexadecanoyl-sn-glycerol 3-phosphate  (cytosol)
   Genes: WP_083495783.1

25. CDP-diacylglycerol synthetase (n-C16:0) (DASYN160), EC 2.7.7.41
   CTP + H+ + 1,2-dihexadecanoyl-sn-glycerol 3-phosphate => CDP-1,2-dihexadecanoylglycerol + Diphosphate  (cytosol)
   Genes: WP_068651348.1

26. Phosphatidylglycerol synthase (n-C16:0) (PGSA160), EC 2.7.8.5
   CDP-1,2-dihexadecanoylglycerol + Glycerol 3-phosphate => CMP + H+ + Phosphatidylglycerophosphate (dihexadecanoyl, n-C16:0)  (cytosol)
   Genes: WP_068651615.1

27. Phosphatidylglycerol phosphate phosphatase (n-C16:0) (PGPP160), EC 3.1.3.27
   H2O + Phosphatidylglycerophosphate (dihexadecanoyl, n-C16:0) => Phosphatidylglycerol (dihexadecanoyl, n-C16:0) + Phosphate  (cytosol)
   Genes: WP_068652452.1

28. Phosphatidylserine syntase (n-C16:0) (PSSA160), EC 2.7.8.8
   CDP-1,2-dihexadecanoylglycerol + L-Serine => CMP + H+ + Phosphatidylserine (dihexadecanoyl, n-C16:0)  (cytosol)
   Genes: WP_068651741.1

29. Phosphatidylserine decarboxylase (n-C16:0) (PSD160), EC 4.1.1.65
   H+ + Phosphatidylserine (dihexadecanoyl, n-C16:0) => CO2 + Phosphatidylethanolamine (dihexadecanoyl, n-C16:0)  (cytosol)
   Genes: WP_068651739.1

30. Acyl-(acyl carrier protein):phosphate acyltransferase (C16:1) (ACPPAT161)
   H+ + Cis-hexadec-9-enoyl-[acyl-carrier protein] (n-C16:1) + Phosphate => Acyl carrier protein + Hexadecanoyl-phosphate (n-C16:1)  (cytosol)
   Genes: WP_068652319.1 and WP_068652623.1

31. Acyl-phosphate:glycerol-3-phosphate acyltransferase (C16:1) (APG3PAT161)
   Glycerol 3-phosphate + Hexadecanoyl-phosphate (n-C16:1) => 1-hexadec-9-enoyl-sn-glycerol 3-phosphate + H+ + Phosphate  (cytosol)
   Genes: WP_068651749.1

32. 1-hexadec-7-enoyl-sn-glycerol 3-phosphate O-acyltransferase (n-C16:1) (AGPAT161), EC 2.3.1.51
   1-hexadec-9-enoyl-sn-glycerol 3-phosphate + Cis-hexadec-9-enoyl-[acyl-carrier protein] (n-C16:1) => Acyl carrier protein + 1,2-dihexadec-9-enoyl-sn-glycerol 3-phosphate  (cytosol)
   Genes: WP_083495783.1

33. CDP-diacylglycerol synthetase (n-C16:1) (DASYN161), EC 2.7.7.41
   CTP + H+ + 1,2-dihexadec-9-enoyl-sn-glycerol 3-phosphate => CDP-1,2-dihexadec-9-enoylglycerol + Diphosphate  (cytosol)
   Genes: WP_068651348.1

34. Phosphatidylglycerol synthase (n-C16:1) (PGSA161), EC 2.7.8.5
   CDP-1,2-dihexadec-9-enoylglycerol + Glycerol 3-phosphate => CMP + H+ + Phosphatidylglycerophosphate (dihexadec-9-enoyl, n-C16:1)  (cytosol)
   Genes: WP_068651615.1

35. Phosphatidylglycerol phosphate phosphatase (n-C16:1) (PGPP161), EC 3.1.3.27
   H2O + Phosphatidylglycerophosphate (dihexadec-9-enoyl, n-C16:1) => Phosphatidylglycerol (dihexadec-9-enoyl, n-C16:1) + Phosphate  (cytosol)
   Genes: WP_068652452.1

36. Acyl-(acyl carrier protein):phosphate acyltransferase (C18:0) (ACPPAT180)
   H+ + Octadecanoyl-ACP (n-C18:0ACP) + Phosphate => Acyl carrier protein + Octadecanoyl-phosphate (n-C18:0)  (cytosol)
   Genes: WP_068652319.1 and WP_068652623.1

37. Acyl-phosphate:glycerol-3-phosphate acyltransferase (C18:0) (APG3PAT180)
   Glycerol 3-phosphate + Octadecanoyl-phosphate (n-C18:0) => 1-octadecanoyl-sn-glycerol 3-phosphate + H+ + Phosphate  (cytosol)
   Genes: WP_068651749.1

38. 1-octadecanoyl-sn-glycerol 3-phosphate O-acyltransferase (n-C18:0) (AGPAT180), EC 2.3.1.51
   1-octadecanoyl-sn-glycerol 3-phosphate + Octadecanoyl-ACP (n-C18:0ACP) => Acyl carrier protein + 1,2-dioctadecanoyl-sn-glycerol 3-phosphate  (cytosol)
   Genes: WP_083495783.1

39. CDP-diacylglycerol synthetase (n-C18:0) (DASYN180), EC 2.7.7.41
   CTP + H+ + 1,2-dioctadecanoyl-sn-glycerol 3-phosphate => CDP-1,2-dioctadecanoylglycerol + Diphosphate  (cytosol)
   Genes: WP_068651348.1

40. Phosphatidylglycerol synthase (n-C18:0) (PGSA180), EC 2.7.8.5
   CDP-1,2-dioctadecanoylglycerol + Glycerol 3-phosphate => CMP + H+ + Phosphatidylglycerophosphate (dioctadecanoyl, n-C18:0)  (cytosol)
   Genes: WP_068651615.1

41. Phosphatidylglycerol phosphate phosphatase (n-C18:0) (PGPP180), EC 3.1.3.27
   H2O + Phosphatidylglycerophosphate (dioctadecanoyl, n-C18:0) => Phosphatidylglycerol (dioctadecanoyl, n-C18:0) + Phosphate  (cytosol)
   Genes: WP_068652452.1

42. Phosphatidylserine syntase (n-C18:0) (PSSA180), EC 2.7.8.8
   CDP-1,2-dioctadecanoylglycerol + L-Serine => CMP + H+ + Phosphatidylserine (dioctadecanoyl, n-C18:0)  (cytosol)
   Genes: WP_068651741.1

43. Phosphatidylserine decarboxylase (n-C18:0) (PSD180), EC 4.1.1.65
   H+ + Phosphatidylserine (dioctadecanoyl, n-C18:0) => CO2 + Phosphatidylethanolamine (dioctadecanoyl, n-C18:0)  (cytosol)
   Genes: WP_068651739.1

44. Acyl-(acyl carrier protein):phosphate acyltransferase (C18:1) (ACPPAT181)
   H+ + Cis-octadec-11-enoyl-[acyl-carrier protein] (n-C18:1) + Phosphate => Acyl carrier protein + Octadecanoyl-phosphate (n-C18:1)  (cytosol)
   Genes: WP_068652319.1 and WP_068652623.1

45. Acyl-phosphate:glycerol-3-phosphate acyltransferase (C18:1) (APG3PAT181)
   Glycerol 3-phosphate + Octadecanoyl-phosphate (n-C18:1) => 1-octadec-11-enoyl-sn-glycerol 3-phosphate + H+ + Phosphate  (cytosol)
   Genes: WP_068651749.1

46. 1-octadec-7-enoyl-sn-glycerol 3-phosphate O-acyltransferase (n-C18:1) (AGPAT181), EC 2.3.1.51
   1-octadec-11-enoyl-sn-glycerol 3-phosphate + Cis-octadec-11-enoyl-[acyl-carrier protein] (n-C18:1) => Acyl carrier protein + 1,2-dioctadec-11-enoyl-sn-glycerol 3-phosphate  (cytosol)
   Genes: WP_083495783.1

47. CDP-diacylglycerol synthetase (n-C18:1) (DASYN181), EC 2.7.7.41
   CTP + H+ + 1,2-dioctadec-11-enoyl-sn-glycerol 3-phosphate => CDP-1,2-dioctadec-11-enoylglycerol + Diphosphate  (cytosol)
   Genes: WP_068651348.1

48. Phosphatidylglycerol synthase (n-C18:1) (PGSA181), EC 2.7.8.5
   CDP-1,2-dioctadec-11-enoylglycerol + Glycerol 3-phosphate => CMP + H+ + Phosphatidylglycerophosphate (dioctadec-11-enoyl, n-C18:1)  (cytosol)
   Genes: WP_068651615.1

49. Phosphatidylglycerol phosphate phosphatase (n-C18:1) (PGPP181), EC 3.1.3.27
   H2O + Phosphatidylglycerophosphate (dioctadec-11-enoyl, n-C18:1) => Phosphatidylglycerol (dioctadec-11-enoyl, n-C18:1) + Phosphate  (cytosol)
   Genes: WP_068652452.1

50. Diacylglycerol kinase (n-C14:1) (DAGK141)
   1,2-Diacyl-sn-glycerol (ditetradec-7-enoyl, n-C14:1) + ATP => ADP + H+ + 1,2-ditetradec-7-enoyl-sn-glycerol 3-phosphate  (cytosol)

51. Diacylglycerol kinase (n-C16:0) (DAGK160), EC 2.7.1.107
   1,2-Diacyl-sn-glycerol (dihexadecanoyl, n-C16:0) + ATP => ADP + H+ + 1,2-dihexadecanoyl-sn-glycerol 3-phosphate  (cytosol)

52. Diacylglycerol kinase (n-C18:0) (DAGK180)
   1,2-Diacyl-sn-glycerol (dioctadecanoyl, n-C18:0) + ATP => ADP + H+ + 1,2-dioctadecanoyl-sn-glycerol 3-phosphate  (cytosol)

53. Lysophospholipase L2 (2-acylglycerophosphotidate, n-C14:0) (LPLIPAL2A140), EC 3.1.1.5
   2-tetradecanoyl-sn-glycerol 3-phosphate + H2O => Glycerol 3-phosphate + 2 H+ + Tetradecanoate (n-C14:0)  (cytosol)

54. Glycerol-3-phosphate acyltransferase (C12:0) (G3PAT120), EC 2.3.1.15
   Dodecanoyl-ACP (n-C12:0ACP) + Glycerol 3-phosphate => 1-dodecanoyl-sn-glycerol 3-phosphate + Acyl carrier protein  (cytosol)
   Genes: WP_068652623.1

55. Glycerol-3-phosphate acyltransferase (C14:0) (G3PAT140), EC 2.3.1.15
   Glycerol 3-phosphate + Myristoyl-ACP (n-C14:0ACP) => 1-tetradecanoyl-sn-glycerol 3-phosphate + Acyl carrier protein  (cytosol)
   Genes: WP_068652623.1

56. Glycerol-3-phosphate acyltransferase (C16:0) (G3PAT160), EC 2.3.1.15
   Glycerol 3-phosphate + Palmitoyl-ACP (n-C16:0ACP) => 1-hexadecanoyl-sn-glycerol 3-phosphate + Acyl carrier protein  (cytosol)
   Genes: WP_068652623.1

57. Glycerol-3-phosphate acyltransferase (C16:1) (G3PAT161), EC 2.3.1.15
   Glycerol 3-phosphate + Cis-hexadec-9-enoyl-[acyl-carrier protein] (n-C16:1) => 1-hexadec-9-enoyl-sn-glycerol 3-phosphate + Acyl carrier protein  (cytosol)
   Genes: WP_068652623.1

58. Glycerol-3-phosphate acyltransferase (C18:0) (G3PAT180), EC 2.3.1.15
   Glycerol 3-phosphate + Octadecanoyl-ACP (n-C18:0ACP) => 1-octadecanoyl-sn-glycerol 3-phosphate + Acyl carrier protein  (cytosol)
   Genes: WP_068652623.1

59. Glycerol-3-phosphate acyltransferase (C18:1) (G3PAT181), EC 2.3.1.15
   Glycerol 3-phosphate + Cis-octadec-11-enoyl-[acyl-carrier protein] (n-C18:1) => 1-octadec-11-enoyl-sn-glycerol 3-phosphate + Acyl carrier protein  (cytosol)
   Genes: WP_068652623.1

60. Glycerol-3-phosphate dehydrogenase (NAD) (G3PD1), EC 1.1.1.94
   Glycerol 3-phosphate + NAD+ <=> Dihydroxyacetone phosphate + H+ + NADH  (cytosol)
   Genes: WP_068652454.1

61. Glycerol-3-phosphate dehydrogenase (NADP) (G3PD2_1), EC 1.1.1.94
   Dihydroxyacetone phosphate + H+ + NADPH => Glycerol 3-phosphate + NADP+  (cytosol)
   Genes: WP_068652454.1

62. 2-acyl-glycerophospho-ethanolamine acyltransferase (n-C14:0) (2AGPEAT140)
   2-Acyl-sn-glycero-3-phosphoethanolamine (n-C14:0) + ATP + Tetradecanoate (n-C14:0) => AMP + Phosphatidylethanolamine (ditetradecanoyl, n-C14:0) + Diphosphate  (cytosol)

63. 2-acyl-glycerophospho-glycerol acyltransferase (n-C14:0) (2AGPGAT140)
   2-Acyl-sn-glycero-3-phosphoglycerol (n-C14:0) + ATP + Tetradecanoate (n-C14:0) => AMP + Phosphatidylglycerol (ditetradecanoyl, n-C14:0) + Diphosphate  (cytosol)

64. Lysophospholipase L2 (2-acylglycerophosphoglycerol, n-C16:0) (LPLIPAL2G160)
   2-Acyl-sn-glycero-3-phosphoglycerol (n-C16:0) + H2O => Glycerophosphoglycerol + H+ + Hexadecanoate (n-C16:0)  (cytosol)

65. Glycerophosphodiester phosphodiesterase (Glycerophosphoglycerol) (GPDDA4), EC 3.1.4.46
   Glycerophosphoglycerol + H2O => Glycerol + Glycerol 3-phosphate + H+  (cytosol)

66. Lysophospholipase L2 (2-acylglycerophosphoglycerol, n-C18:0) (LPLIPAL2G180)
   2-Acyl-sn-glycero-3-phosphoglycerol (n-C18:0) + H2O => Glycerophosphoglycerol + H+ + Octadecanoate (n-C18:0)  (cytosol)

67. 2-acyl-glycerophospho-glycerol acyltransferase (n-C18:0) (2AGPGAT180)
   2-Acyl-sn-glycero-3-phosphoglycerol (n-C18:0) + ATP + Octadecanoate (n-C18:0) => AMP + Phosphatidylglycerol (dioctadecanoyl, n-C18:0) + Diphosphate  (cytosol)

68. Phosphatidylglycerol phosphate phosphatase (periplasm, n-C14:0) (PGPP120pp), EC 3.1.3.27
   H2O + Phosphatidylglycerophosphate (didodecanoyl, n-C12:0) => Phosphatidylglycerol (didodecanoyl, n-C12:0) + Phosphate  (periplasm)
   Genes: WP_068652452.1

69. Phospholipase A2 (phosphatidylglycerol, n-C12:0) (periplasm) (PLIPA2G120pp)
   H2O + Phosphatidylglycerol (didodecanoyl, n-C12:0) => 1-Acyl-sn-glycero-3-phosphoglycerol (n-C12:0) + Dodecanoate (n-C12:0) + H+  (periplasm)

70. Lysophospholipase L1 (2-acylglycerophosphoglycerol, n-C12:0) (periplasm) (LPLIPAL1G120pp)
   1-Acyl-sn-glycero-3-phosphoglycerol (n-C12:0) + H2O => Dodecanoate (n-C12:0) + Glycerophosphoglycerol + H+  (periplasm)

71. Phosphatidylglycerol phosphate phosphatase (periplasm, n-C14:0) (PGPP140pp)
   H2O + Phosphatidylglycerophosphate (ditetradecanoyl, n-C14:0) => Phosphatidylglycerol (ditetradecanoyl, n-C14:0) + Phosphate  (periplasm)

72. Phospholipase A1 (phosphatidylglycerol, n-C14:0) (periplasm) (PLIPA1G140pp)
   H2O + Phosphatidylglycerol (ditetradecanoyl, n-C14:0) => 2-Acyl-sn-glycero-3-phosphoglycerol (n-C14:0) + H+ + Tetradecanoate (n-C14:0)  (periplasm)

73. Phospholipase A2 (phosphatidylglycerol, n-C14:0) (periplasm) (PLIPA2G140pp)
   H2O + Phosphatidylglycerol (ditetradecanoyl, n-C14:0) => 1-Acyl-sn-glycero-3-phosphoglycerol (n-C14:0) + H+ + Tetradecanoate (n-C14:0)  (periplasm)

74. Lysophospholipase L1 (2-acylglycerophosphoglycerol, n-C14:0) (periplasm) (LPLIPAL1G140pp)
   1-Acyl-sn-glycero-3-phosphoglycerol (n-C14:0) + H2O => Glycerophosphoglycerol + H+ + Tetradecanoate (n-C14:0)  (periplasm)

75. Phosphatidylglycerol phosphate phosphatase (periplasm, n-C14:1) (PGPP141pp)
   H2O + Phosphatidylglycerophosphate (ditetradec-7-enoyl, n-C14:1) => Phosphatidylglycerol (ditetradec-7-enoyl, n-C14:1) + Phosphate  (periplasm)

76. Cardiolipin synthase (periplasmic, n-C14:1) (CLPNS141pp)
   2 Phosphatidylglycerol (ditetradec-7-enoyl, n-C14:1) <=> Cardiolipin (tetratetradec-7-enoyl, n-C14:1) + Glycerol  (periplasm)

77. Cardiolipin hydrolase (periplasm, n-C14:1) (CLPNH141pp)
   Cardiolipin (tetratetradec-7-enoyl, n-C14:1) + H2O => H+ + 1,2-ditetradec-7-enoyl-sn-glycerol 3-phosphate + Phosphatidylglycerol (ditetradec-7-enoyl, n-C14:1)  (periplasm)

78. Phosphatidate phosphatase (periplasmic, n-C14:1) (PAPA141pp)
   H2O + 1,2-ditetradec-7-enoyl-sn-glycerol 3-phosphate => 1,2-Diacyl-sn-glycerol (ditetradec-7-enoyl, n-C14:1) + Phosphate  (periplasm)

79. Phospholipase A2 (phosphatidylglycerol, n-C14:1) (periplasm) (PLIPA2G141pp)
   H2O + Phosphatidylglycerol (ditetradec-7-enoyl, n-C14:1) => 1-Acyl-sn-glycero-3-phosphoglycerol (n-C14:1) + H+ + Tetradecenoate (n-C14:1)  (periplasm)

80. Lysophospholipase L1 (2-acylglycerophosphoglycerol, n-C14:1) (periplasm) (LPLIPAL1G141pp)
   1-Acyl-sn-glycero-3-phosphoglycerol (n-C14:1) + H2O => Glycerophosphoglycerol + H+ + Tetradecenoate (n-C14:1)  (periplasm)

81. Cardiolipin synthase (periplasmic, n-C16:0) (CLPNS160pp)
   2 Phosphatidylglycerol (dihexadecanoyl, n-C16:0) <=> Cardiolipin (tetrahexadecanoyl, n-C16:0) + Glycerol  (periplasm)

82. Cardiolipin hydrolase (periplasm, n-C16:0) (CLPNH160pp)
   Cardiolipin (tetrahexadecanoyl, n-C16:0) + H2O => H+ + 1,2-dihexadecanoyl-sn-glycerol 3-phosphate + Phosphatidylglycerol (dihexadecanoyl, n-C16:0)  (periplasm)

83. Phosphatidate phosphatase (periplasmic, n-C16:0) (PAPA160pp), EC 3.1.3.4
   H2O + 1,2-dihexadecanoyl-sn-glycerol 3-phosphate => 1,2-Diacyl-sn-glycerol (dihexadecanoyl, n-C16:0) + Phosphate  (periplasm)

84. Phospholipase A1 (phosphatidylglycerol, n-C16:0) (periplasm) (PLIPA1G160pp)
   H2O + Phosphatidylglycerol (dihexadecanoyl, n-C16:0) => 2-Acyl-sn-glycero-3-phosphoglycerol (n-C16:0) + H+ + Hexadecanoate (n-C16:0)  (periplasm)

85. Cardiolipin synthase (periplasmic, n-C18:0) (CLPNS180pp)
   2 Phosphatidylglycerol (dioctadecanoyl, n-C18:0) <=> Cardiolipin (tetraoctadecanoyl, n-C18:0) + Glycerol  (periplasm)

86. Cardiolipin hydrolase (periplasm, n-C18:0) (CLPNH180pp)
   Cardiolipin (tetraoctadecanoyl, n-C18:0) + H2O => H+ + 1,2-dioctadecanoyl-sn-glycerol 3-phosphate + Phosphatidylglycerol (dioctadecanoyl, n-C18:0)  (periplasm)

87. Phosphatidate phosphatase (periplasmic, n-C18:0) (PAPA180pp)
   H2O + 1,2-dioctadecanoyl-sn-glycerol 3-phosphate => 1,2-Diacyl-sn-glycerol (dioctadecanoyl, n-C18:0) + Phosphate  (periplasm)

88. Phospholipase A1 (phosphatidylglycerol, n-C18:0) (periplasm) (PLIPA1G180pp)
   H2O + Phosphatidylglycerol (dioctadecanoyl, n-C18:0) => 2-Acyl-sn-glycero-3-phosphoglycerol (n-C18:0) + H+ + Octadecanoate (n-C18:0)  (periplasm)

89. Phosphatidylglycerol phosphate phosphatase (periplasm, n-C16:0) (PGPP160pp), EC 3.1.3.27
   H2O + Phosphatidylglycerophosphate (dihexadecanoyl, n-C16:0) => Phosphatidylglycerol (dihexadecanoyl, n-C16:0) + Phosphate  (periplasm)
   Genes: WP_068652452.1

90. Phosphatidylglycerol phosphate phosphatase (periplasm, n-C16:1) (PGPP161pp), EC 3.1.3.27
   H2O + Phosphatidylglycerophosphate (dihexadec-9-enoyl, n-C16:1) => Phosphatidylglycerol (dihexadec-9-enoyl, n-C16:1) + Phosphate  (periplasm)
   Genes: WP_068652452.1

91. Phospholipase A2 (phosphatidylglycerol, n-C16:1) (periplasm) (PLIPA2G161pp)
   H2O + Phosphatidylglycerol (dihexadec-9-enoyl, n-C16:1) => 1-Acyl-sn-glycero-3-phosphoglycerol (n-C16:1) + H+ + Hexadecenoate (n-C16:1)  (periplasm)

92. Lysophospholipase L1 (2-acylglycerophosphoglycerol, n-C16:1) (periplasm) (LPLIPAL1G161pp)
   1-Acyl-sn-glycero-3-phosphoglycerol (n-C16:1) + H2O => Glycerophosphoglycerol + H+ + Hexadecenoate (n-C16:1)  (periplasm)

93. Phosphatidylglycerol phosphate phosphatase (periplasm, n-C18:0) (PGPP180pp), EC 3.1.3.27
   H2O + Phosphatidylglycerophosphate (dioctadecanoyl, n-C18:0) => Phosphatidylglycerol (dioctadecanoyl, n-C18:0) + Phosphate  (periplasm)
   Genes: WP_068652452.1

94. Phosphatidylglycerol phosphate phosphatase (periplasm, n-C18:1) (PGPP181pp), EC 3.1.3.27
   H2O + Phosphatidylglycerophosphate (dioctadec-11-enoyl, n-C18:1) => Phosphatidylglycerol (dioctadec-11-enoyl, n-C18:1) + Phosphate  (periplasm)
   Genes: WP_068652452.1

95. Phospholipase A1 (phosphatidylglycerol, n-C18:1) (periplasm) (PLIPA1G181pp)
   H2O + Phosphatidylglycerol (dioctadec-11-enoyl, n-C18:1) => 2-Acyl-sn-glycero-3-phosphoglycerol (n-C18:1) + H+ + Octadecenoate (n-C18:1)  (periplasm)

96. Phospholipase A2 (phosphatidylglycerol, n-C18:1) (periplasm) (PLIPA2G181pp)
   H2O + Phosphatidylglycerol (dioctadec-11-enoyl, n-C18:1) => 1-Acyl-sn-glycero-3-phosphoglycerol (n-C18:1) + H+ + Octadecenoate (n-C18:1)  (periplasm)

97. Lysophospholipase L1 (2-acylglycerophosphoglycerol, n-C18:1) (periplasm) (LPLIPAL1G181pp)
   1-Acyl-sn-glycero-3-phosphoglycerol (n-C18:1) + H2O => Glycerophosphoglycerol + H+ + Octadecenoate (n-C18:1)  (periplasm)

98. Phospholipase A1 (phosphatidate, n-C14:0) (periplasm) (PLIPA1A140pp), EC 3.1.1.32
   H2O + 1,2-ditetradecanoyl-sn-glycerol 3-phosphate => 2-tetradecanoyl-sn-glycerol 3-phosphate + Tetradecanoate (n-C14:0)  (periplasm)

99. Phospholipase A1 (phosphatidylethanolamine, n-C12:0) (periplasm) (PLIPA1E120pp)
   H2O + Phosphatidylethanolamine (didodecanoyl, n-C12:0) => 2-Acyl-sn-glycero-3-phosphoethanolamine (n-C12:0) + Dodecanoate (n-C12:0) + H+  (periplasm)

100. Phospholipase A1 (phosphatidylethanolamine, n-C14:0) (periplasm) (PLIPA1E140pp)
   H2O + Phosphatidylethanolamine (ditetradecanoyl, n-C14:0) => 2-Acyl-sn-glycero-3-phosphoethanolamine (n-C14:0) + H+ + Tetradecanoate (n-C14:0)  (periplasm)

101. Phospholipase A1 (phosphatidylethanolamine, n-C14:1) (periplasm) (PLIPA1E141pp)
   H2O + Phosphatidylethanolamine (ditetradec-7-enoyl, n-C14:1) => 2-Acyl-sn-glycero-3-phosphoethanolamine (n-C14:1) + H+ + Tetradecenoate (n-C14:1)  (periplasm)

102. Phospholipase A1 (phosphatidylethanolamine, n-C18:1) (periplasm) (PLIPA1E181pp)
   H2O + Phosphatidylethanolamine (dioctadec-11-enoyl, n-C18:1) => 2-Acyl-sn-glycero-3-phosphoethanolamine (n-C18:1) + H+ + Octadecenoate (n-C18:1)  (periplasm)

103. Phospholipase A2 (phosphatidylethanolamine, n-C16:0) (periplasm) (PLIPA2E160pp)
   H2O + Phosphatidylethanolamine (dihexadecanoyl, n-C16:0) => 1-Acyl-sn-glycero-3-phosphoethanolamine (n-C16:0) + H+ + Hexadecanoate (n-C16:0)  (periplasm)

104. Lysophospholipase L1 (2-acylglycerophosphoethanolamine, n-C16:0) (periplasm) (LPLIPAL1E160pp)
   1-Acyl-sn-glycero-3-phosphoethanolamine (n-C16:0) + H2O => Sn-Glycero-3-phosphoethanolamine + H+ + Hexadecanoate (n-C16:0)  (periplasm)

105. Phospholipase A2 (phosphatidylethanolamine, n-C18:0) (periplasm) (PLIPA2E180pp)
   H2O + Phosphatidylethanolamine (dioctadecanoyl, n-C18:0) => 1-Acyl-sn-glycero-3-phosphoethanolamine (n-C18:0) + H+ + Octadecanoate (n-C18:0)  (periplasm)

106. Lysophospholipase L1 (2-acylglycerophosphoethanolamine, n-C18:0) (periplasm) (LPLIPAL1E180pp)
   1-Acyl-sn-glycero-3-phosphoethanolamine (n-C18:0) + H2O => Sn-Glycero-3-phosphoethanolamine + H+ + Octadecanoate (n-C18:0)  (periplasm)

107. Sulfite reductase (SO3R)
   5 H+ + 3 NADH + Sulfite => 3 H2O + Hydrogen sulfide + 3 NAD+  (cytosol)

Genes: WP_068652319.1, WP_068652623.1, WP_083495783.1, WP_068651749.1, WP_068651348.1, WP_068652454.1, WP_068652452.1, WP_068651615.1, WP_068651739.1, WP_068651741.1